SRR9219980.asm1 (Gibbons-Lab/2021_microbiome_course_data): Folate Metabolism
Organism: an organism or community that the file does not name
15 reactions and 20 genes.
The model file names no subsystems; reactions are grouped by the subsystem or pathway that their identifiers have in BiGG, VMH, KEGG or MetaCyc, so a group may be only a fragment of its pathway.

1. Alkaline phosphatase  Dihydroneopterin (AKP1), EC 3.1.3.1
   2-Amino-4-hydroxy-6-(erythro-1,2,3-trihydroxypropyl)dihydropteridine triphosphate + 3 H2O => Dihydroneopterin + 2 H+ + 3 Phosphate  (cytosol)
   Genes: k141_1_33 or k141_233_16

2. Folate reductase (FOLR2), EC 1.5.1.3
   Folate + NADPH + H+ => 7,8-Dihydrofolate + NADP+  (cytosol)
   Genes: k141_209_84

3. Formate-tetrahydrofolate ligase (FTHFLi), EC 6.3.4.3
   ATP + Formate + 5,6,7,8-Tetrahydrofolate => 10-Formyltetrahydrofolate + ADP + Phosphate  (cytosol)
   Genes: k141_200_8 or k141_40_118

4. Methenyltetrahydrofolate cyclohydrolase (MTHFC), EC 1.5.1.15, 3.5.4.9
   H2O + 5,10-Methenyltetrahydrofolate <=> 10-Formyltetrahydrofolate + H+  (cytosol)
   Genes: k141_200_8 or k141_40_118

5. Glycolaldehyde dehydrogenase (GCALDD), EC 1.2.1.21
   Glycolaldehyde + H2O + NAD+ => Glycolate + 2 H+ + NADH  (cytosol)
   Genes: k141_137_39 or k141_137_41 or k141_166_4 or k141_187_23 or k141_228_64 or k141_33_98

6. Glycine Cleavage System (GLYCL), EC 1.4.4.2, 1.8.1.4, 2.1.2.10
   Glycine + NAD+ + 5,6,7,8-Tetrahydrofolate => CO2 + 5,10-Methylenetetrahydrofolate + NADH + Ammonium  (cytosol)
   Genes: k141_105_20 or k141_155_15

7. Methylenetetrahydrofolate dehydrogenase (NADP) (MTHFD), EC 1.5.1.5
   5,10-Methylenetetrahydrofolate + NADP+ <=> 5,10-Methenyltetrahydrofolate + NADPH  (cytosol)
   Genes: k141_200_8 or k141_40_118

8. Methenyltetrahydrofolate cyclohydrolase (MTHFC_1), EC 1.5.1.15, 3.5.4.9
   H2O + 5,10-Methenyltetrahydrofolate => 10-Formyltetrahydrofolate + H+  (cytosol)
   Genes: k141_40_118

9. Tetrahydrofolate aminomethyltransferase (THFAT), EC 2.1.2.10
   H2O + 5,10-Methenyltetrahydrofolate => 5-Formyltetrahydrofolate + H+  (cytosol)
   Genes: k141_4_85

10. 5 formethyltetrahydrofolate cyclo ligase (FTHFCL), EC 6.3.3.2
   5-Formyltetrahydrofolate + ATP => ADP + 5,10-Methenyltetrahydrofolate + Phosphate  (cytosol)
   Genes: k141_93_2

11. Methylenetetrahydrofolate dehydrogenase  NAD (MTHFD2i), EC 1.5.1.15
   5,10-Methylenetetrahydrofolate + NAD+ => 5,10-Methenyltetrahydrofolate + NADH  (cytosol)
   Genes: k141_40_118

12. 5,10-methylenetetrahydrofolate reductase (NADH) (MTHFR2), EC 1.5.1.20
   2 H+ + 5,10-Methylenetetrahydrofolate + NADH => 5-Methyltetrahydrofolate + NAD+  (cytosol)
   Genes: k141_60_6

13. 5 10 methylenetetrahydrofolatereductase  NADPH (MTHFR3), EC 1.5.1.20
   2 H+ + 5,10-Methylenetetrahydrofolate + NADPH => 5-Methyltetrahydrofolate + NADP+  (cytosol)
   Genes: k141_172_136 or k141_60_6

14. 2-amino-4-hydroxy-6-hydroxymethyldihydropteridine diphosphokinase (HPPK)
   2 Amino 4 hydroxy 6 hydroxymethyl 7 8 dihydropteridine + ATP => 2 Amino 4 hydroxy 6 hydroxymethyl 7 8 dihydropteridine diphosphate + AMP + H+  (cytosol)
   Genes: k141_33_64 or k141_93_45 or k141_93_46

15. Dihydropteroate synthase (FOLD3), EC 2.5.1.15
   2 Amino 4 hydroxy 6 hydroxymethyl 7 8 dihydropteridine diphosphate + 4-Aminobenzoate => Dihydropteroate + Diphosphate  (cytosol)
   Genes: k141_93_46